# Flagellar assembly - Methylobacterium sp. NMS14P
KEGG pathway mens02040
Organism: Methylobacterium sp. NMS14P (Prokaryotes > Bacteria > Alphaproteobacteria > Methylobacterium)
Derived from the reference map by orthology, which does not show that the pathway is active here.
Only part of this genome's gene assignments is listed here.
Class: Cellular Processes > Cell motility

[Genes]
- flgB (LOK46_12065): flagellar basal-body rod protein FlgB [K02387]
- LOK46_27115: flagellar hook assembly protein FlgD [K02389]
- flgF (LOK46_04375): flagellar basal-body rod protein FlgF [K02391]
- flgG (LOK46_04380): flagellar basal-body rod protein FlgG [K02392]
- flgK (LOK46_28985): flagellar hook-associated protein 1 [K02396]
- flhA (LOK46_29145): flagellar biosynthesis protein FlhA [K02400]
- flhB (LOK46_09035): flagellar biosynthesis protein FlhB [K02401]
- flhB (LOK46_12040): flagellar biosynthesis protein FlhB [K02401]
- fliE (LOK46_12055): flagellar hook-basal body complex protein FliE [K02408]
- fliF (LOK46_27105): flagellar M-ring protein FliF [K02409]
- fliG (LOK46_09030): flagellar motor switch protein FliG [K02410]
- fliG (LOK46_27100): flagellar motor switch protein FliG [K02410]
- fliI (LOK46_29130): flagellum-specific ATP synthase [K02412; EC 7.4.2.8]
- fliJ (LOK46_29135): flagellar protein FliJ [K02413]
- fliL (LOK46_04370): flagellar protein FliL [K02415]
- fliM (LOK46_04365): flagellar motor switch protein FliM [K02416]
- fliN (LOK46_09025): flagellar motor switch protein FliN [K02417]
- fliN (LOK46_20120): flagellar motor switch protein FliN [K02417]
- fliN (LOK46_27090): flagellar motor switch protein FliN [K02417]
- LOK46_12075: hypothetical protein [K02418]
- fliP (LOK46_27060): flagellar biosynthesis protein FliP [K02419]
- fliQ (LOK46_12050): flagellar biosynthesis protein FliQ [K02420]
- fliR (LOK46_12045): flagellar biosynthesis protein FliR [K02421]
- motA (LOK46_10865): chemotaxis protein MotA [K02556]
- rpoD (LOK46_03100): RNA polymerase primary sigma factor [K03086]
- rpoN (LOK46_13030): RNA polymerase sigma-54 factor [K03092]
